# Dioxin degradation - Amycolatopsis sp. BJA-103
KEGG pathway amyb00621
Organism: Amycolatopsis sp. BJA-103 (Prokaryotes > Bacteria > Actinomycetota > Amycolatopsis)
Projected from a reference pathway through KEGG orthologs, so not all of it need apply to this organism.
Class: Metabolism > Xenobiotics biodegradation and metabolism

Dioxins and dioxin-like compounds, including PCDDs, PCDFs and PCBs, are persistent organic pollutants (POPs) that are resistant to environmental degradation. However, POPs can be degraded by certain microorganisms with acquisition of a novel set of enzymes, such as biphenyl degradation by Paraburkholderia xenovorans LB400 involving four novel enzymes encoded in operon-like structures. DDT, another POP, and carbazol are also known to be degraded in similar pathways.

## Reactions
- 2-Hydroxy-2,4-pentadienoate => 4-Hydroxy-2-oxopentanoate. 2-Hydroxy-2,4-pentadienoate + H2O <=> 4-Hydroxy-2-oxopentanoate (R02601, EC 4.2.1.80). Catalysed by 2-keto-4-pentenoate hydratase: BKN51_30415.
- 4-Hydroxy-2-oxopentanoate => Pyruvate + Acetaldehyde. Acetaldehyde + Pyruvate <=> 4-Hydroxy-2-oxopentanoate (R00750, EC 4.1.3.39). Catalysed by 4-hydroxy 2-oxovalerate aldolase: BKN51_10930.
- Acetaldehyde => Acetyl-CoA. Acetaldehyde + CoA + NAD+ <=> Acetyl-CoA + NADH + H+ (R00228, EC 1.2.1.10). Catalysed by acetaldehyde dehydrogenase: BKN51_10925.
- 2-Hydroxymuconate <=> gamma-Oxalocrotonate (R03966, EC 5.3.2.6). Catalysed by 4-oxalocrotonate tautomerase: BKN51_31490.
- gamma-Oxalocrotonate => 2-Hydroxy-2,4-pentadienoate. gamma-Oxalocrotonate <=> 2-Hydroxy-2,4-pentadienoate + CO2 (R02602, EC 4.1.1.77). Catalysed by 2-oxo-3-hexenedioate decarboxylase: BKN51_30410.
